Pathway: Pyruvate metabolism - Haemophilus influenzae PittGG (nontypeable)
KEGG pathway hiq00620
Organism: Haemophilus influenzae PittGG (nontypeable) (Prokaryotes > Bacteria > other Gammaproteobacteria > Haemophilus)
Derived from the reference map by orthology, which does not show that the pathway is active here.
Only part of this genome's gene assignments is listed here.
Class: Metabolism > Carbohydrate metabolism

Pyruvate oxidation, pyruvate => acetyl-CoA (module M00307, complete in this genome):
1. Pyruvate + Thiamin diphosphate => 2-(alpha-Hydroxyethyl)thiamine diphosphate. Pyruvate + Thiamin diphosphate <=> 2-(alpha-Hydroxyethyl)thiamine diphosphate + CO2 (R00014, EC 1.2.4.1). Catalysed by pyruvate dehydrogenase E1 component: aceE (CGSHiGG_01840).
2. 2-(alpha-Hydroxyethyl)thiamine diphosphate + Enzyme N6-(lipoyl)lysine <=> [Dihydrolipoyllysine-residue acetyltransferase] S-acetyldihydrolipoyllysine + Thiamin diphosphate (R03270, EC 1.2.4.1). Catalysed by pyruvate dehydrogenase E1 component: aceE.
3. [Dihydrolipoyllysine-residue acetyltransferase] S-acetyldihydrolipoyllysine <=> Acetyl-CoA + Enzyme N6-(dihydrolipoyl)lysine. Acetyl-CoA + Enzyme N6-(dihydrolipoyl)lysine <=> CoA + [Dihydrolipoyllysine-residue acetyltransferase] S-acetyldihydrolipoyllysine (R02569, EC 2.3.1.12). Catalysed by pyruvate dehydrogenase E2 component (dihydrolipoyllysine-residue acetyltransferase): CGSHiGG_01845.
Alternative to steps 1-3: Pyruvate => Acetyl-CoA. Pyruvate + CoA + NAD+ <=> Acetyl-CoA + CO2 + NADH + H+ (R00209, EC 1.2.1.104). Catalysed by pyruvate dehydrogenase E1 component: aceE; dihydrolipoyl dehydrogenase: CGSHiGG_01850; pyruvate dehydrogenase E2 component (dihydrolipoyllysine-residue acetyltransferase): CGSHiGG_01845.
4. Enzyme N6-(dihydrolipoyl)lysine <=> Enzyme N6-(lipoyl)lysine. Enzyme N6-(dihydrolipoyl)lysine + NAD+ <=> Enzyme N6-(lipoyl)lysine + NADH + H+ (R07618, EC 1.8.1.4). Catalysed by dihydrolipoyl dehydrogenase: CGSHiGG_01850.

Phosphate acetyltransferase-acetate kinase pathway, acetyl-CoA => acetate (module M00579, complete in this genome):
1. Acetyl-CoA <=> Acetyl phosphate. Acetyl-CoA + Orthophosphate <=> CoA + Acetyl phosphate (R00230, EC 2.3.1.8). Catalysed by phosphate acetyltransferase: CGSHiGG_09735.
2. Acetyl phosphate <=> Acetate. ATP + Acetate <=> ADP + Acetyl phosphate (R00315, EC 2.7.2.1). Catalysed by acetate kinase: CGSHiGG_09740.

CAM (Crassulacean acid metabolism), dark (module M00168, complete in this genome):
1. Phosphoenolpyruvate + CO2 => Oxaloacetate. Orthophosphate + Oxaloacetate <=> H2O + Phosphoenolpyruvate + CO2 (R00345, EC 4.1.1.31). Catalysed by phosphoenolpyruvate carboxylase: CGSHiGG_09900.
2. Oxaloacetate <=> (S)-Malate. (S)-Malate + NAD+ <=> Oxaloacetate + NADH + H+ (R00342, EC 1.1.1.37). Catalysed by malate dehydrogenase: CGSHiGG_09775.

Further reactions:
(S)-Malate <=> Pyruvate + CO2. (S)-Malate + NADP+ <=> Pyruvate + CO2 + NADPH + H+ (R00216, EC 1.1.1.40). Catalysed by malate dehydrogenase (oxaloacetate-decarboxylating)(NADP+): CGSHiGG_01785.
Phosphoenolpyruvate => Pyruvate. ATP + Pyruvate <=> ADP + Phosphoenolpyruvate (R00200, EC 2.7.1.40). Catalysed by pyruvate kinase: CGSHiGG_00060.
Acetyl-CoA + Formate <=> Pyruvate. Acetyl-CoA + Formate <=> CoA + Pyruvate (R00212, EC 2.3.1.54). Catalysed by formate C-acetyltransferase: CGSHiGG_03495.
Acetyl-CoA => Acetoacetyl-CoA. 2 Acetyl-CoA <=> CoA + Acetoacetyl-CoA (R00238, EC 2.3.1.9). Catalysed by acetyl-CoA C-acetyltransferase: CGSHiGG_07350.
Acetyl-CoA => Malonyl-CoA. ATP + Acetyl-CoA + HCO3- <=> ADP + Orthophosphate + Malonyl-CoA (R00742, EC 6.4.1.2). Catalysed by acetyl-CoA carboxylase, biotin carboxylase subunit: CGSHiGG_08440; acetyl-CoA carboxylase carboxyl transferase subunit beta: CGSHiGG_01705.
Pyruvate <=> (R)-Lactate. (R)-Lactate + Quinone <=> Pyruvate + Hydroquinone (R11591, EC 1.1.5.12). Catalysed by D-lactate dehydrogenase (quinone): CGSHiGG_01925.
(R)-Lactate <=> Pyruvate. (R)-Lactate + NAD+ <=> Pyruvate + NADH + H+ (R00704, EC 1.1.1.28). Catalysed by D-lactate dehydrogenase (quinone): CGSHiGG_01925; D-lactate dehydrogenase: cysS (CGSHiGG_02970).
Oxaloacetate <=> Phosphoenolpyruvate. ATP + Oxaloacetate <=> ADP + Phosphoenolpyruvate + CO2 (R00341, EC 4.1.1.49). Catalysed by phosphoenolpyruvate carboxykinase (ATP): CGSHiGG_07540.
Phosphoenolpyruvate => Pyruvate. Nucleoside triphosphate + Pyruvate <=> NDP + Phosphoenolpyruvate (R02320, EC 2.7.1.40). Catalysed by pyruvate kinase: CGSHiGG_00060.
(S)-Malate <=> Fumarate. (S)-Malate <=> Fumarate + H2O (R01082, EC 4.2.1.2). Catalysed by fumarate hydratase, class II: CGSHiGG_00755.
Fumarate => Succinate. Quinone + Succinate <=> Hydroquinone + Fumarate (R02164, EC 1.3.5.1). Catalysed by succinate dehydrogenase iron-sulfur subunit: CGSHiGG_07675; succinate dehydrogenase subunit C: CGSHiGG_07670.
(S)-Lactate => Pyruvate. (S)-Lactate + 2 Ferricytochrome c <=> Pyruvate + 2 Ferrocytochrome c + 2 H+ (R00196, EC 1.1.2.3). Catalysed by L-lactate dehydrogenase (cytochrome): lldD (CGSHiGG_02435).
Ethanol <=> Acetaldehyde. Ethanol + NAD+ <=> Acetaldehyde + NADH + H+ (R00754, EC 1.1.1.1). Catalysed by S-(hydroxymethyl)glutathione dehydrogenase / alcohol dehydrogenase: CGSHiGG_03525.
(R)-S-Lactoylglutathione => (R)-Lactate. (R)-S-Lactoylglutathione + H2O <=> Glutathione + (R)-Lactate (R01736, EC 3.1.2.6). Catalysed by hydroxyacylglutathione hydrolase: CGSHiGG_01615, CGSHiGG_02040.
(R)-S-Lactoylglutathione <=> Methylglyoxal. (R)-S-Lactoylglutathione <=> Glutathione + Methylglyoxal (R02530, EC 4.4.1.5). Catalysed by lactoylglutathione lyase: CGSHiGG_04415.

Modules complete in this genome:
Phosphate acetyltransferase-acetate kinase pathway, acetyl-CoA => acetate (M00579)
CAM (Crassulacean acid metabolism), dark (M00168)
Pyruvate oxidation, pyruvate => acetyl-CoA (M00307)
